Penicillin and cephalosporin biosynthesis - Burkholderia cenocepacia DWS 37E-2
KEGG pathway bcew00311
Organism: Burkholderia cenocepacia DWS 37E-2 (Prokaryotes > Bacteria > Betaproteobacteria > Burkholderia)
Genes are placed on KEGG's reference pathway by orthology. The organism may not use every step.
Only part of this genome's gene assignments is listed here.
Class: Metabolism > Biosynthesis of other secondary metabolites

Penicillins (Penams) and cephalosporins (cephems) are beta-lactam antibiotics containing 6-aminopenicillanate (6-APA) and 7-aminocephalosporanate (7-ACA) nuclei, respectively. 6-APA and 7-ACA are key intermediates for a variety of semisynthetic penicillin and cephalosporin derivatives. Penicillins are produced only by fungi, while cephalosporins (including cephamycins) are produced by fungi and bacteria. Both antibiotics are synthesized from L-2-aminoadipate, L-cysteine and L-valine through a common pathway. It starts with the condensation of these three amino acids by the non-ribosomal peptide synthetase to form the tripeptide delta-(L-2-aminoadipyl)-L-cysteinyl-D-valine (ACV). The linear ACV tripeptide is then converted to bicyclic isopenicillin N by isopenicillin N synthase, in which the beta-lactam ring is formed. Isopenicillin N is the branch point of penicillin and cephalosporin pathways.

## Reactions
Penicillin => Penicilloic acid. Penicillin + H2O <=> Penicilloic acid (R06363, EC 3.5.2.6). Catalysed by beta-lactamase class A: bla (DM40_4597), DM40_4883.
